Pathway: Folate biosynthesis - Cutibacterium acnes subsp. defendens ATCC 11828
KEGG pathway pad00790
Organism: Cutibacterium acnes subsp. defendens ATCC 11828 (Prokaryotes > Bacteria > Actinomycetota > Cutibacterium)
The steps and any description are KEGG's general ones. This genome's genes are matched to them by orthology.
Class: Metabolism > Metabolism of cofactors and vitamins

## Tetrahydrofolate biosynthesis, GTP => THF (module M00126, partly present)
1) GTP => Formamidopyrimidine nucleoside triphosphate. GTP + H2O <=> Formamidopyrimidine nucleoside triphosphate (R00428, EC 3.5.4.16). Catalysed by GTP cyclohydrolase IA: TIIST44_06005.
2) Formamidopyrimidine nucleoside triphosphate => 2,5-Diaminopyrimidine nucleoside triphosphate. Formamidopyrimidine nucleoside triphosphate + H2O <=> 2,5-Diaminopyrimidine nucleoside triphosphate + Formate (R05046, EC 3.5.4.16). Catalysed by GTP cyclohydrolase IA: TIIST44_06005.
3) 2,5-Diaminopyrimidine nucleoside triphosphate <=> 2,5-Diamino-6-(5'-triphosphoryl-3',4'-trihydroxy-2'-oxopentyl)-amino-4-oxopyrimidine (R05048, EC 3.5.4.16). Catalysed by GTP cyclohydrolase IA: TIIST44_06005.
4) 2,5-Diamino-6-(5'-triphosphoryl-3',4'-trihydroxy-2'-oxopentyl)-amino-4-oxopyrimidine => 7,8-Dihydroneopterin 3'-triphosphate. 7,8-Dihydroneopterin 3'-triphosphate + H2O <=> 2,5-Diamino-6-(5'-triphosphoryl-3',4'-trihydroxy-2'-oxopentyl)-amino-4-oxopyrimidine (R04639, EC 3.5.4.16). Catalysed by GTP cyclohydrolase IA: TIIST44_06005.
5) 7,8-Dihydroneopterin 3'-triphosphate => Dihydroneopterin phosphate. Reaction R04638. No gene is listed for this step.
6) Dihydroneopterin phosphate => 7,8-Dihydroneopterin. Reaction R04621. No gene is listed for this step.
7) 7,8-Dihydroneopterin => 6-(Hydroxymethyl)-7,8-dihydropterin. 7,8-Dihydroneopterin <=> Glycolaldehyde + 6-(Hydroxymethyl)-7,8-dihydropterin (R03504, EC 4.1.2.25). Catalysed by 7,8-dihydroneopterin aldolase/epimerase/oxygenase: TIIST44_06055.
8) 6-(Hydroxymethyl)-7,8-dihydropterin => 6-Hydroxymethyl-7,8-dihydropterin diphosphate. ATP + 6-(Hydroxymethyl)-7,8-dihydropterin <=> AMP + 6-Hydroxymethyl-7,8-dihydropterin diphosphate (R03503, EC 2.7.6.3). Catalysed by 2-amino-4-hydroxy-6-hydroxymethyldihydropteridine diphosphokinase: TIIST44_06060.
9) From the product of step 7: 6-(Hydroxymethyl)-7,8-dihydropterin => Dihydropteroate. 6-(Hydroxymethyl)-7,8-dihydropterin + 4-Aminobenzoate <=> Dihydropteroate + H2O (R03066, EC 2.5.1.15). Catalysed by dihydropteroate synthase: TIIST44_06050.
10) From the product of step 8: 6-Hydroxymethyl-7,8-dihydropterin diphosphate => Dihydropteroate. 6-Hydroxymethyl-7,8-dihydropterin diphosphate + 4-Aminobenzoate <=> Diphosphate + Dihydropteroate (R03067, EC 2.5.1.15). Catalysed by dihydropteroate synthase: TIIST44_06050.
11) Dihydropteroate => Dihydrofolate. ATP + Dihydropteroate + L-Glutamate <=> ADP + Orthophosphate + Dihydrofolate (R02237, EC 6.3.2.12, 6.3.2.17). Catalysed by dihydrofolate synthase / folylpolyglutamate synthase: TIIST44_10370.
12) Dihydrofolate <=> Tetrahydrofolate. Tetrahydrofolate + NAD+ <=> Dihydrofolate + NADH + H+ (R00936, EC 1.5.1.3). Catalysed by dihydrofolate reductase: TIIST44_01165. Alternatively: Tetrahydrofolate + NADP+ <=> Dihydrofolate + NADPH + H+ (R00939, EC 1.5.1.3). Catalysed by dihydrofolate reductase: TIIST44_01165.

## Molybdenum cofactor biosynthesis, GTP => molybdenum cofactor (module M00880, partly present)
1) GTP => (8S)-3',8-Cyclo-7,8-dihydroguanosine 5'-triphosphate. GTP + S-Adenosyl-L-methionine + Reduced acceptor <=> (8S)-3',8-Cyclo-7,8-dihydroguanosine 5'-triphosphate + 5'-Deoxyadenosine + L-Methionine + Acceptor (R09394, EC 4.1.99.22). Catalysed by GTP 3',8-cyclase: moaA (TIIST44_07280).
2) (8S)-3',8-Cyclo-7,8-dihydroguanosine 5'-triphosphate => Precursor Z. (8S)-3',8-Cyclo-7,8-dihydroguanosine 5'-triphosphate + H2O <=> Precursor Z + Diphosphate (R11372, EC 4.6.1.17). Catalysed by cyclic pyranopterin monophosphate synthase: TIIST44_07260.
3) Precursor Z => Molybdopterin. Precursor Z + 2 Thiocarboxy-[sulfur-carrier protein] <=> Molybdopterin + 2 Sulfur-carrier protein (R09395, EC 2.8.1.12). Catalysed by molybdopterin synthase catalytic subunit: TIIST44_07270.
4) Molybdopterin => Adenylated molybdopterin. Reaction R09726. No gene is listed for this step.
5) Adenylated molybdopterin => Molybdoenzyme molybdenum cofactor. Adenylated molybdopterin + Molybdate <=> Molybdoenzyme molybdenum cofactor + AMP + H2O (R09735, EC 2.10.1.1). Catalysed by molybdopterin molybdotransferase: TIIST44_07240, TIIST44_07265.

## Further reactions
- GTP => 2,5-Diamino-6-(5-phospho-D-ribosylamino)pyrimidin-4(3H)-one. GTP + 4 H2O <=> Formate + 2,5-Diamino-6-(5-phospho-D-ribosylamino)pyrimidin-4(3H)-one + 2 Orthophosphate (R00425, EC 3.5.4.25). Catalysed by 3,4-dihydroxy 2-butanone 4-phosphate synthase / GTP cyclohydrolase II: TIIST44_01570.
- 7,8-Dihydroneopterin => 7,8-Dihydroxanthopterin. 7,8-Dihydroneopterin + Oxygen <=> 7,8-Dihydroxanthopterin + Formate + Glycolaldehyde (R11037, EC 1.13.11.81). Catalysed by 7,8-dihydroneopterin aldolase/epimerase/oxygenase: TIIST44_06055.
- 7,8-Dihydroneopterin <=> 7,8-Dihydromonapterin (R11073, EC 5.1.99.8). Catalysed by 7,8-dihydroneopterin aldolase/epimerase/oxygenase: TIIST44_06055.
- Dihydrofolate <=> Folate. Dihydrofolate + NAD+ <=> Folate + NADH + H+ (R02235, EC 1.5.1.3). Catalysed by dihydrofolate reductase: TIIST44_01165.
- Folate => Tetrahydrofolate. Tetrahydrofolate + 2 NAD+ <=> Folate + 2 NADH + 2 H+ (R00937, EC 1.5.1.3). Catalysed by dihydrofolate reductase: TIIST44_01165.
- Tetrahydrofolate <=> THF-L-glutamate. ATP + Tetrahydrofolate + L-Glutamate <=> ADP + Orthophosphate + THF-L-glutamate (R00942, EC 6.3.2.17). Catalysed by dihydrofolate synthase / folylpolyglutamate synthase: TIIST44_10370.
- Folate => Tetrahydrofolate. Tetrahydrofolate + 2 NADP+ <=> Folate + 2 NADPH + 2 H+ (R00940, EC 1.5.1.3). Catalysed by dihydrofolate reductase: TIIST44_01165.
- Dihydrofolate <=> Folate. Dihydrofolate + NADP+ <=> Folate + NADPH + H+ (R02236, EC 1.5.1.3). Catalysed by dihydrofolate reductase: TIIST44_01165.
- 7,8-Dihydrobiopterin => Tetrahydrobiopterin. Tetrahydrobiopterin + NADP+ <=> 7,8-Dihydrobiopterin + NADPH + H+ (R11765, EC 1.5.1.3). Catalysed by dihydrofolate reductase: TIIST44_01165.
- Molybdoenzyme molybdenum cofactor => Guanylyl molybdenum cofactor. Molybdoenzyme molybdenum cofactor + GTP <=> Guanylyl molybdenum cofactor + Diphosphate (R11581, EC 2.7.7.77). Catalysed by molybdenum cofactor guanylyltransferase: TIIST44_07335.
- Chorismate => 4-Amino-4-deoxychorismate. Chorismate + L-Glutamine <=> 4-Amino-4-deoxychorismate + L-Glutamate (R01716, EC 2.6.1.85). Catalysed by para-aminobenzoate synthetase: TIIST44_02660.
- 4-Amino-4-deoxychorismate => 4-Aminobenzoate. 4-Amino-4-deoxychorismate <=> 4-Aminobenzoate + Pyruvate (R05553, EC 4.1.3.38). Catalysed by 4-amino-4-deoxychorismate lyase: TIIST44_04110.
- THF-polyglutamate <=> THF-polyglutamate. ATP + THF-polyglutamate(n) + L-Glutamate <=> ADP + Orthophosphate + THF-polyglutamate(n+1) (R04241, EC 6.3.2.17). Catalysed by dihydrofolate synthase / folylpolyglutamate synthase: TIIST44_10370.

## Compounds on the reference map, across all species
GTP; Tetrahydrofolate; 5-Phospho-alpha-D-ribose 1-diphosphate; 4-Hydroxybenzoate; Chorismate; Glycolaldehyde; Dihydrobiopterin; Tetrahydrobiopterin; Dihydrofolate; Folate; 4-Aminobenzoate; Sepiapterin; Dihydropteroate; 5,6,7,8-Tetrahydromethanopterin; 6-(Hydroxymethyl)-7,8-dihydropterin; 2,5-Diamino-6-(5-phospho-D-ribosylamino)pyrimidin-4(3H)-one; Pyrimidodiazepine; 7,8-Dihydrobiopterin; THF-polyglutamate; 6-Pyruvoyltetrahydropterin; 6-Lactoyl-5,6,7,8-tetrahydropterin; 6-Hydroxymethyl-7,8-dihydropterin diphosphate; 7,8-Dihydroneopterin; 7,8-Dihydroneopterin 3'-triphosphate; Formamidopyrimidine nucleoside triphosphate; 2,5-Diaminopyrimidine nucleoside triphosphate; Molybdopterin; Dihydroneopterin phosphate; Neopterin; 7,8-Dihydromethanopterin; 2,5-Diamino-6-(5'-triphosphoryl-3',4'-trihydroxy-2'-oxopentyl)-amino-4-oxopyrimidine; Biopterin; THF-L-glutamate; 4-Amino-4-deoxychorismate; 4a-Hydroxytetrahydrobiopterin; 7-Cyano-7-carbaguanine; 7-Aminomethyl-7-carbaguanine; Molybdoenzyme molybdenum cofactor; Precursor Z; Tetrahydrosarcinapterin; Adenylated molybdopterin; Guanylyl molybdenum cofactor; 6-Carboxy-5,6,7,8-tetrahydropterin; 7-Carboxy-7-carbaguanine; L-threo-Tetrahydrobiopterin; 4-(beta-D-Ribofuranosyl)aniline 5'-phosphate; N-[(7,8-Dihydropterin-6-yl)methyl]-4-(beta-D-ribofuranosyl)aniline 5'-phosphate; 7,8-Dihydroneopterin 2'-phosphate; 7,8-Dihydroneopterin 2',3'-cyclic phosphate; 5,6,7,8-Tetrahydromonapterin; 7,8-Dihydromonapterin; 7,8-Dihydroxanthopterin; 7,8-Dihydromonapterin 3'-triphosphate; 4-(beta-D-Ribofuranosyl)phenol 5'-phosphate; (8S)-3',8-Cyclo-7,8-dihydroguanosine 5'-triphosphate; Cytidylyl molybdenum cofactor; Thio-molybdenum cofactor; 6-(1'-Hydroxy-2'-oxopropyl)-tetrahydropterin

## Related pathways
- Purine metabolism; Phenylalanine, tyrosine and tryptophan biosynthesis; One carbon pool by folate; Methane metabolism
